Lactobacillus rapi DSM 19907 = JCM 15042 (Tjmoutinho/Lactobacillus): Glycine, serine and threonine metabolism
Organism: Lentilactobacillus rapi DSM 19907 = JCM 15042
21 reactions and 34 genes.
The model file names no subsystems; reactions are grouped by the subsystem or pathway that their identifiers have in BiGG, VMH, KEGG or MetaCyc, so a group may be only a fragment of its pathway.

reaction | equation | compartment | EC | gene rule | PMID
ATP:L-aspartate 4-phosphotransferase | ATP + L-Aspartate <=> ADP + 4-Phospho-L-aspartate | cytosol | 2.7.2.4 | (1423795_._5_._peg_._1123 or 1423795_._5_._peg_._1321) or 1423795_._5_._peg_._864 | -
L-Aspartate-4-semialdehyde:NADP+ oxidoreductase (phosphorylating) | NADPH + H+ + 4-Phospho-L-aspartate => NADP + Phosphate + L-Aspartate4-semialdehyde | cytosol | 1.2.1.11 | 1423795_._5_._peg_._1132 or 1423795_._5_._peg_._1132 | -
L-Homoserine:NAD+ oxidoreductase | NAD + L-Homoserine <=> NADH + H+ + L-Aspartate4-semialdehyde | cytosol | 1.1.1.3 | 1423795_._5_._peg_._1320 or 1423795_._5_._peg_._1320 | -
L-Homoserine:NADP+ oxidoreductase | NADP + L-Homoserine <=> NADPH + H+ + L-Aspartate4-semialdehyde | cytosol | 1.1.1.3 | 1423795_._5_._peg_._1320 or 1423795_._5_._peg_._1320 | -
ATP:(R)-glycerate 3-phosphotransferase | ATP + Glycerate <=> ADP + H+ + 3-Phosphoglycerate | cytosol | 2.7.1.31 | 1423795_._5_._peg_._946 or 1423795_._5_._peg_._7 | -
3-Phospho-D-glycerate:NAD+ 2-oxidoreductase | NAD + 3-Phosphoglycerate <=> NADH + H+ + 3-Phosphonooxypyruvate | cytosol | 1.1.1.95 | 1423795_._5_._peg_._1223 or 1423795_._5_._peg_._1675 or 1423795_._5_._peg_._2368 or 1423795_._5_._peg_._680 or 1423795_._5_._peg_._880 or 1423795_._5_._peg_._985 | -
3-Phosphoserine:2-oxoglutarate aminotransferase | 2-Oxoglutarate + phosphoserine <=> L-Glutamate + 3-Phosphonooxypyruvate | cytosol | 2.6.1.52 | 1423795_._5_._peg_._1676 | -
D-Glycerate:NADP+ 2-oxidoreductase | NADP + Glycerate <=> NADPH + H+ + Hydroxypyruvate | cytosol | 1.1.1.79, 1.1.1.81 | 1423795_._5_._peg_._1268 or 1423795_._5_._peg_._1268 | -
L-Serine:pyruvate aminotransferase | Pyruvate + L-Serine <=> L-Alanine + Hydroxypyruvate | cytosol | 2.6.1.51 | 1423795_._5_._peg_._2178 and 1423795_._5_._peg_._2178 | -
D-Glycerate:NAD+ 2-oxidoreductase | NAD + Glycerate <=> NADH + H+ + Hydroxypyruvate | cytosol | 1.1.1.26, 1.1.1.29, 1.1.1.81 | 1423795_._5_._peg_._1268 or 1423795_._5_._peg_._1268 or 1423795_._5_._peg_._1268 | -
ATP:L-homoserine O-phosphotransferase | ATP + L-Homoserine <=> ADP + H+ + O-Phospho-L-homoserine | cytosol | 2.7.1.39 | 1423795_._5_._peg_._1318 or 1423795_._5_._peg_._1805 | -
O-phospho-L-homoserine phosphate-lyase (adding water;L-threonine-forming) | H2O + O-Phospho-L-homoserine => Phosphate + L-Threonine | cytosol | 4.2.3.1, 4.2.99.2 | 1423795_._5_._peg_._1319 | -
L-threonine ammonia-lyase (2-oxobutanoate-forming) | L-Threonine => NH3 + 2-Oxobutyrate | cytosol | 4.3.1.19 | 1423795_._5_._peg_._1151 | -
rxn12191 | NADP + Choline <=> NADPH + H+ + Betaine aldehyde | cytosol | 1.1.1.-, 1.1.1.1 | 1423795_._5_._peg_._1583 or 1423795_._5_._peg_._1885 or 1423795_._5_._peg_._1962 or 1423795_._5_._peg_._2273 or 1423795_._5_._peg_._258 or 1423795_._5_._peg_._679 | -
choline dehydrogenase | NAD + Choline <=> NADH + H+ + Betaine aldehyde | cytosol | 1.1.1.1 | 1423795_._5_._peg_._1583 or 1423795_._5_._peg_._1885 or 1423795_._5_._peg_._1962 or 1423795_._5_._peg_._2273 or 1423795_._5_._peg_._258 or 1423795_._5_._peg_._679 | -
L-cystathionine cysteine-lyase (deaminating; 2-oxobutanoate-forming) | H2O + Cystathionine => NH3 + L-Cysteine + 2-Oxobutyrate | cytosol | 4.4.1.1 | 1423795_._5_._peg_._1734 | -
L-serine hydro-lyase (adding hydrogen sulfide, L-cysteine-forming) | L-Serine + H+ + H2S <=> H2O + L-Cysteine | cytosol | 4.2.1.22 | 1423795_._5_._peg_._1735 | -
D-serine ammonia-lyase | D-Serine => NH3 + Pyruvate | cytosol | 4.3.1.18 | 1423795_._5_._peg_._2 | -
5,10-Methylenetetrahydrofolate:glycine hydroxymethyltransferase | H2O + Glycine + 5-10-Methylenetetrahydrofolate <=> L-Serine + Tetrahydrofolate | cytosol | 2.1.2.1 | 1423795_._5_._peg_._596 | -
L-serine hydro-lyase [adding 1-C-(indol-3-yl)glycerol 3-phosphate; L-tryptophan and glyceraldehyde-3-phosphate-forming] | L-Serine + Indoleglycerol phosphate => H2O + L-Tryptophan + Glyceraldehyde3-phosphate | cytosol | 4.2.1.20 | (1423795_._5_._peg_._2570 and 1423795_._5_._peg_._2571) or 1423795_._5_._peg_._638 | -
S-aminomethyldihydrolipoylprotein:(6S)-tetrahydrofolate aminomethyltransferase (ammonia-forming) | Tetrahydrofolate + S-Aminomethyldihydrolipoylprotein => NH3 + 5-10-Methylenetetrahydrofolate + Dihydrolipolprotein | cytosol | 2.1.2.10 | 1423795_._5_._peg_._1765 | -

Genes: 1423795_._5_._peg_._1123, 1423795_._5_._peg_._1321, 1423795_._5_._peg_._864, 1423795_._5_._peg_._946, 1423795_._5_._peg_._7, 1423795_._5_._peg_._596, 1423795_._5_._peg_._1320, 1423795_._5_._peg_._1132, 1423795_._5_._peg_._1151, 1423795_._5_._peg_._1268, 1423795_._5_._peg_._2178, 1423795_._5_._peg_._1318, 1423795_._5_._peg_._1805, 1423795_._5_._peg_._1583, 1423795_._5_._peg_._1885, 1423795_._5_._peg_._1962, 1423795_._5_._peg_._2273, 1423795_._5_._peg_._258, 1423795_._5_._peg_._679, 1423795_._5_._peg_._1319, 1423795_._5_._peg_._1735, 1423795_._5_._peg_._1223, 1423795_._5_._peg_._1675, 1423795_._5_._peg_._2368, 1423795_._5_._peg_._680, 1423795_._5_._peg_._880, 1423795_._5_._peg_._985, 1423795_._5_._peg_._1765, 1423795_._5_._peg_._1734, 1423795_._5_._peg_._2, 1423795_._5_._peg_._2570, 1423795_._5_._peg_._2571, 1423795_._5_._peg_._638, 1423795_._5_._peg_._1676